AGORA2 Helicobacter pylori UM037: Urea cycle
Organism: Helicobacter pylori UM037
5 reactions and 8 genes.
Reactions are grouped by the subsystem they have in other AGORA2 strains.

- L-arginine + H2O → Ornithine + Urea in the cytoplasm. Arginase (EC 3.5.3.1), encoded by WP_015643546.1 or N198_RS16860. Rhea 20572; KEGG R00551; MetaNetX MNXR95945.
- L-arginine + Glycine ⇌ guanidinoacetic acid + Ornithine in the cytoplasm. Glycine Amidinotransferase, Cytosolic (EC 2.1.4.1), encoded by WP_015643616.1 or N198_RS11505. MetaNetX MNXR100312.
- H+ + Ornithine → CO2 + Putrescine in the cytoplasm. Ornithine Decarboxylase (EC 4.1.1.17), encoded by WP_015643925.1 or N198_RS17585. Rhea 22967; KEGG R00670; MetaNetX MNXR102209.
- S-Adenosylmethioninamine + Putrescine → 5-Methylthioadenosine + H+ + Spermidine in the cytoplasm. Spermidine Synthase (EC 2.5.1.16), encoded by N198_RS10985 or WP_015644206.1. KEGG R01920; MetaNetX MNXR95860.
- L-Glutamate 5-semialdehyde → 1-Pyrroline-5-carboxylate + H2O + H+ in the cytoplasm. L-Glutamate 5-Semialdehyde Dehydratase (Spontaneous), no gene assigned. Rhea 28237; KEGG R03314; MetaNetX MNXR99897.